C_beijerinckii_13821 (DriesClose/Validation-PaRMMoSaHN): ubiquinol-10 biosynthesis (eukaryotic)
Organism: an organism or community that the file does not name
4 reactions and 1 gene.

- S-Adenosyl-L-methionine + 2-Hexaprenyl-6-methoxy-1,4-benzoquinone => H+ + S-Adenosyl-homocysteine + 2-Hexaprenyl-3-methyl-6-methoxy-1,4-benzoquinone in the cytosol. rxn03391 (EC 2.1.1.201), encoded by EGBHEG_02625. KEGG R04983; MetaNetX MNXR109269.
- S-Adenosyl-L-methionine + 2-Octaprenyl-6-methoxy-1,4-benzoquinone => H+ + S-Adenosyl-homocysteine + 2-Octaprenyl-3-methyl-6-methoxy-1,4-benzoquinone in the cytosol. rxn03397_c0 (EC 2.1.1.201), encoded by EGBHEG_02625. KEGG R04990; MetaNetX MNXR105158.
- S-Adenosyl-L-methionine + 2-Octaprenyl-6-methoxy-1,4-benzoquinol => H+ + S-Adenosyl-homocysteine + 2-Octaprenyl3-methyl-6-methoxy- 1,4-benzoquinol in the cytosol. 2-Octaprenyl-6-methoxy-benzoquinol methylase (EC 2.1.1.201), encoded by EGBHEG_02625.
- S-Adenosyl-L-methionine + 2-Polyprenyl-6-methoxy-1,4-benzoquinone => H+ + S-Adenosyl-homocysteine + 2-Polyprenyl-3-methyl-6-methoxy-1,4-benzoquinone in the cytosol. R08774 (EC 2.1.1.201), encoded by EGBHEG_02625.